Cardiolipin Biosynthesis CL(i-14:0/15:0/18:2(9Z,11Z)/a-21:0) (PW317832)

Organism: Mus musculus
Category: Metabolic
Propagated by homology from PW234782

Reactions among these elements
1. Dihydroxyacetone phosphate + NADH => Glycerol 3-phosphate + NAD; catalyst: Glycerol-3-phosphate dehydrogenase [NAD(+)], cytoplasmic (Gpd1)
2. Isotetradecanoyl-CoA + Glycerol 3-phosphate => Coenzyme A + LysoPA(i-14:0/0:0); catalyst: Glycerol-3-phosphate acyltransferase

Proteins
Glycerol-3-phosphate dehydrogenase [NAD(+)], cytoplasmic (Gpd1, P13707); Glycerol-3-phosphate dehydrogenase [NAD(+)], cytoplasmic (Gpd1, Q5DTS5); 1-Acyl-sn-glycerol-3-phosphate acyltransferase epsilon (Agpat5, Q9D1E8); 1-acyl-sn-glycerol-3-phosphate acyltransferase epsilon (Agpat5, Q8CGN6); Phosphatidate cytidylyltransferase 2 (Cds2, Q99L43); Phosphatidate cytidylyltransferase 2 (Cds2, Q6NSU1); CDP-diacylglycerol--glycerol-3-phosphate 3-phosphatidyltransferase, mitochondrial (Pgs1, Q8BHF7); CDP-diacylglycerol--glycerol-3-phosphate 3-phosphatidyltransferase, mitochondrial (Pgs1, Q8R4R7); Phosphatidylglycerophosphatase and protein-tyrosine phosphatase 1 (Ptpmt1, Q66GT5); Phosphatidylglycerophosphatase and protein-tyrosine phosphatase 1 (Ptpmt1, Q9D622); Glycerol-3-phosphate acyltransferase; Cardiolipin synthase

Genes in the diagram
Gpam, Crls1

Metabolites
CDP-DG(18:2(9Z,11Z)/a-21:0); Coenzyme A; Cytidine monophosphate; Cytidine triphosphate; Dihydroxyacetone phosphate; Glycerol 3-phosphate; Hydrogen Ion; Isotetradecanoyl-CoA; LysoPA(i-14:0/0:0); NAD; NADH; Pentadecanoyl-CoA; PG(16:0/16:0); Phosphate; Pyrophosphate; Water

Description
Cardiolipin (CL) is an important component of the inner mitochondrial membrane where it constitutes about 20% of the total lipid composition. It is essential for the optimal function of numerous enzymes that are involved in mitochondrial energy metabolism (Wikipedia). Cardiolipin biosynthesis occurs mainly in the mitochondria, but there also exists an alternative synthesis route for CDP-diacylglycerol that takes place in the endoplasmic reticulum. This second route may supplement this pathway. All membrane-localized enzymes are coloured dark green in the image. First, dihydroxyacetone phosphate (or glycerone phosphate) from glycolysis is used by the cytosolic enzyme glycerol-3-phosphate dehydrogenase [NAD(+)] to synthesize sn-glycerol 3-phosphate. Second, the mitochondrial outer membrane enzyme glycerol-3-phosphate acyltransferase esterifies an acyl-group to the sn-1 position of sn-glycerol 3-phosphate to form 1-acyl-sn-glycerol 3-phosphate (lysophosphatidic acid or LPA). Third, the enzyme 1-acyl-sn-glycerol-3-phosphate acyltransferase converts LPA into phosphatidic acid (PA or 1,2-diacyl-sn-glycerol 3-phosphate) by esterifying an acyl-group to the sn-2 position of the glycerol backbone. PA is then transferred to the inner mitochondrial membrane to continue cardiolipin synthesis. Fourth, magnesium-dependent phosphatidate cytidylyltransferase catalyzes the conversion of PA into CDP-diacylglycerol. Fifth, CDP-diacylglycerol--glycerol-3-phosphate 3-phosphatidyltransferase synthesizes phosphatidylglycerophosphate (PGP). Sixth, phosphatidylglycerophosphatase and protein-tyrosine phosphatase dephosphorylates PGP to form phosphatidylglycerol (PG). Last, cardiolipin synthase catalyzes the synthesis of cardiolipin by transferring a phosphatidyl group from a second CDP-diacylglycerol to PG. It requires a divalent metal cation cofactor.